AGORA2 Escherichia coli KTE208: Transport, periplasmatic (part 5 of 6)
Organism: Escherichia coli KTE208
1149 reactions.

766. 3-(n-Morpholino)Propanesulfonic Acid diffusion extracellular to periplasm
   3-(n-Morpholino)Propanesulfonic Acid [extracellular space] <-> 3-(n-Morpholino)Propanesulfonic Acid [periplasm]

767. MOPS transport via ABC system, periplasmatic
   ATP [cytosol] + Water [cytosol] + 3-(n-Morpholino)Propanesulfonic Acid [periplasm] -> ADP [cytosol] + proton [cytosol] + 3-(n-Morpholino)Propanesulfonic Acid [cytosol] + hydrogenphosphate [cytosol]

768. Menaquinone 7 secretion, periplasmatic
   Menaquinone 7 [cytosol] -> Menaquinone 7 [periplasm]

769. Menaquinone 7 diffusion extracellular to periplasm
   Menaquinone 7 [extracellular space] <-> Menaquinone 7 [periplasm]

770. Morphine 3-Glucuronide diffusion extracellular to periplasm
   Morphine 3-Glucuronide [extracellular space] <-> Morphine 3-Glucuronide [periplasm]

771. Glucuronate transport in via proton symport Morphine 3-Glucuronide, periplasmatic
   proton [periplasm] + Morphine 3-Glucuronide [periplasm] -> proton [cytosol] + Morphine 3-Glucuronide [cytosol]

772. Morphine 6-Glucuronide diffusion extracellular to periplasm
   Morphine 6-Glucuronide [extracellular space] <-> Morphine 6-Glucuronide [periplasm]

773. Glucuronate transport in via proton symport Morphine 6-Glucuronide, periplasmatic
   proton [periplasm] + Morphine 6-Glucuronide [periplasm] -> proton [cytosol] + Morphine 6-Glucuronide [cytosol]

774. beta-glucuronidase reaction product export Morphine, periplasmatic
   Morphine [cytosol] -> Morphine [periplasm]

775. Morphine diffusion extracellular to periplasm
   Morphine [extracellular space] <-> Morphine [periplasm]

776. methanesulfonate diffusion extracellular to periplasm
   methanesulfonate [extracellular space] <-> methanesulfonate [periplasm]

777. methanesulfonate transport via ABC system (periplasm), periplasmatic
   ATP [cytosol] + Water [cytosol] + methanesulfonate [periplasm] -> ADP [cytosol] + proton [cytosol] + methanesulfonate [cytosol] + hydrogenphosphate [cytosol]

778. Transport of Thf, Extracellular , periplasmatic
   5-Methyltetrahydrofolate [cytosol] -> 5-Methyltetrahydrofolate [periplasm]

779. Metronidazole Beta-D-Glucuronide diffusion extracellular to periplasm
   Metronidazole Beta-D-Glucuronide [extracellular space] <-> Metronidazole Beta-D-Glucuronide [periplasm]

780. Glucuronate transport in via proton symport Metronidazole Beta-D-Glucuronide, periplasmatic
   proton [periplasm] + Metronidazole Beta-D-Glucuronide [periplasm] -> proton [cytosol] + Metronidazole Beta-D-Glucuronide [cytosol]

781. beta-glucuronidase reaction product export Metronidazole, periplasmatic
   Metronidazole [cytosol] -> Metronidazole [periplasm]

782. Metronidazole diffusion extracellular to periplasm
   Metronidazole [extracellular space] <-> Metronidazole [periplasm]

783. Sodium diffusion extracellular to periplasm
   Sodium [extracellular space] <-> Sodium [periplasm]

784. Nicotinic acid transport by proton symport reversible, periplasmatic
   proton [cytosol] + Nicotinate [cytosol] <-> proton [periplasm] + Nicotinate [periplasm]

785. Nicotinate diffusion extracellular to periplasm
   Nicotinate [extracellular space] <-> Nicotinate [periplasm]

786. Sodium Proton Antiporter (H:Na Is 1:1), periplasmatic
   proton [periplasm] + Sodium [cytosol] <-> proton [cytosol] + Sodium [periplasm]

787. Nicotinamide transport by proton symport reversible, periplasmatic
   proton [cytosol] + Nicotinamide [cytosol] <-> proton [periplasm] + Nicotinamide [periplasm]

788. Nicotinamide diffusion extracellular to periplasm
   Nicotinamide [extracellular space] <-> Nicotinamide [periplasm]

789. Nitrosochloramphenicol diffusion extracellular to periplasm
   Nitrosochloramphenicol [extracellular space] <-> Nitrosochloramphenicol [periplasm]

790. Transport of Ammonium ion, periplasmatic
   Ammonium [periplasm] <-> Ammonium [cytosol]

791. Ammonium diffusion extracellular to periplasm
   Ammonium [extracellular space] <-> Ammonium [periplasm]

792. NMN diffusion extracellular to periplasm
   NMN [extracellular space] <-> NMN [periplasm]

793. NMN permease, periplasmatic
   NMN [periplasm] -> NMN [cytosol]

794. Nitrite diffusion extracellular to periplasm
   Nitrite [extracellular space] <-> Nitrite [periplasm]

795. nitrite transport in via proton symport, irreversible, periplasmatic
   proton [periplasm] + Nitrite [periplasm] -> proton [cytosol] + Nitrite [cytosol]

796. nitrate transport in via nitrite antiport, periplasmatic
   Nitrite [cytosol] + Nitrate [periplasm] -> Nitrite [periplasm] + Nitrate [cytosol]

797. Nitrate diffusion extracellular to periplasm
   Nitrate [extracellular space] <-> Nitrate [periplasm]

798. nitrate transport via ABC system, periplasmatic, EC 3.6.3.26
   ATP [cytosol] + Water [cytosol] + Nitrate [periplasm] -> ADP [cytosol] + proton [cytosol] + Nitrate [cytosol] + hydrogenphosphate [cytosol]

799. nitrate transport in via proton symport, periplasmatic
   proton [periplasm] + Nitrate [periplasm] -> proton [cytosol] + Nitrate [cytosol]

800. Nisoldipine (M5) Glucuronide diffusion extracellular to periplasm
   Nisoldipine (M5) Glucuronide [extracellular space] <-> Nisoldipine (M5) Glucuronide [periplasm]

801. Glucuronate transport in via proton symport Nisoldipine (M5) Glucuronide, periplasmatic
   proton [periplasm] + Nisoldipine (M5) Glucuronide [periplasm] -> proton [cytosol] + Nisoldipine (M5) Glucuronide [cytosol]

802. beta-glucuronidase reaction product export Nisoldipine (M5), periplasmatic
   Nisoldipine (M5) [cytosol] -> Nisoldipine (M5) [periplasm]

803. Nisoldipine (M5) diffusion extracellular to periplasm
   Nisoldipine (M5) [extracellular space] <-> Nisoldipine (M5) [periplasm]

804. Norverapamil Glucuronide diffusion extracellular to periplasm
   Norverapamil Glucuronide [extracellular space] <-> Norverapamil Glucuronide [periplasm]

805. Glucuronate transport in via proton symport Norverapamil Glucuronide, periplasmatic
   proton [periplasm] + Norverapamil Glucuronide [periplasm] -> proton [cytosol] + Norverapamil Glucuronide [cytosol]

806. Norverapamil diffusion extracellular to periplasm
   Norverapamil [extracellular space] <-> Norverapamil [periplasm]

807. Nitrazepam, Benzalin, Neozepam diffusion extracellular to periplasm
   Nitrazepam, Benzalin, Neozepam [extracellular space] <-> Nitrazepam, Benzalin, Neozepam [periplasm]

808. N-Hydroxylated Phenacetin Glucuronide diffusion extracellular to periplasm
   N-Hydroxylated Phenacetin Glucuronide [extracellular space] <-> N-Hydroxylated Phenacetin Glucuronide [periplasm]

809. Glucuronate transport in via proton symport N-Hydroxylated Phenacetin Glucuronide, periplasmatic
   N-Hydroxylated Phenacetin Glucuronide [periplasm] + proton [periplasm] -> N-Hydroxylated Phenacetin Glucuronide [cytosol] + proton [cytosol]

810. beta-glucuronidase reaction product export N-Hydroxylated Phenacetin, periplasmatic
   N-Hydroxylated Phenacetin [cytosol] -> N-Hydroxylated Phenacetin [periplasm]

811. N-Hydroxylated Phenacetin diffusion extracellular to periplasm
   N-Hydroxylated Phenacetin [extracellular space] <-> N-Hydroxylated Phenacetin [periplasm]

812. O2 transport in via diffusion, periplasmatic
   O2 [periplasm] -> O2 [cytosol]

813. O2 diffusion extracellular to periplasm
   O2 [extracellular space] <-> O2 [periplasm]

814. octadecanoate (n-C18:0) diffusion extracellular to periplasm
   octadecanoate (n-C18:0) [extracellular space] <-> octadecanoate (n-C18:0) [periplasm]

815. Octadecanoate transport via proton symport, periplasmatic
   proton [periplasm] + octadecanoate (n-C18:0) [periplasm] -> proton [cytosol] + octadecanoate (n-C18:0) [cytosol]

816. O-Desmethylepigalantamine Glucuronide diffusion extracellular to periplasm
   O-Desmethylepigalantamine Glucuronide [extracellular space] <-> O-Desmethylepigalantamine Glucuronide [periplasm]

817. Glucuronate transport in via proton symport O-Desmethylepigalantamine Glucuronide, periplasmatic
   proton [periplasm] + O-Desmethylepigalantamine Glucuronide [periplasm] -> proton [cytosol] + O-Desmethylepigalantamine Glucuronide [cytosol]

818. beta-glucuronidase reaction product export O-Desmethylepigalantamine, periplasmatic
   O-Desmethylepigalantamine [cytosol] -> O-Desmethylepigalantamine [periplasm]

819. O-Desmethylepigalantamine diffusion extracellular to periplasm
   O-Desmethylepigalantamine [extracellular space] <-> O-Desmethylepigalantamine [periplasm]

820. O-Desmethylgalantamine Glucuronide diffusion extracellular to periplasm
   O-Desmethylgalantamine Glucuronide [extracellular space] <-> O-Desmethylgalantamine Glucuronide [periplasm]

821. Glucuronate transport in via proton symport O-Desmethylgalantamine Glucuronide, periplasmatic
   proton [periplasm] + O-Desmethylgalantamine Glucuronide [periplasm] -> proton [cytosol] + O-Desmethylgalantamine Glucuronide [cytosol]

822. beta-glucuronidase reaction product export O-Desmethylgalantamine, periplasmatic
   O-Desmethylgalantamine [cytosol] -> O-Desmethylgalantamine [periplasm]

823. O-Desmethylgalantamine diffusion extracellular to periplasm
   O-Desmethylgalantamine [extracellular space] <-> O-Desmethylgalantamine [periplasm]

824. Etravarine Monohydroxylated Glucuronide (M7) diffusion extracellular to periplasm
   Etravarine Monohydroxylated Glucuronide (M7) [extracellular space] <-> Etravarine Monohydroxylated Glucuronide (M7) [periplasm]

825. Glucuronate transport in via proton symport Etravarine Monohydroxylated Glucuronide (M7), periplasmatic
   proton [periplasm] + Etravarine Monohydroxylated Glucuronide (M7) [periplasm] -> proton [cytosol] + Etravarine Monohydroxylated Glucuronide (M7) [cytosol]

826. beta-glucuronidase reaction product export Etravarine Monohydroxylated (M1  M2  M3), periplasmatic
   Etravarine Monohydroxylated (M1, M2, M3) [cytosol] -> Etravarine Monohydroxylated (M1, M2, M3) [periplasm]

827. Etravarine Monohydroxylated (M1, M2, M3) diffusion extracellular to periplasm
   Etravarine Monohydroxylated (M1, M2, M3) [extracellular space] <-> Etravarine Monohydroxylated (M1, M2, M3) [periplasm]

828. Phenobarbital O-Glucuronide diffusion extracellular to periplasm
   Phenobarbital O-Glucuronide [extracellular space] <-> Phenobarbital O-Glucuronide [periplasm]

829. Glucuronate transport in via proton symport Phenobarbital O-Glucuronide, periplasmatic
   proton [periplasm] + Phenobarbital O-Glucuronide [periplasm] -> proton [cytosol] + Phenobarbital O-Glucuronide [cytosol]

830. beta-glucuronidase reaction product export P-Hydroxyphenobarbital, periplasmatic
   P-Hydroxyphenobarbital [cytosol] -> P-Hydroxyphenobarbital [periplasm]

831. P-Hydroxyphenobarbital diffusion extracellular to periplasm
   P-Hydroxyphenobarbital [extracellular space] <-> P-Hydroxyphenobarbital [periplasm]

832. Oxalate secretion by diffusion, periplasmatic
   oxalate(2-) [cytosol] -> oxalate(2-) [periplasm]

833. oxalate(2-) diffusion extracellular to periplasm
   oxalate(2-) [extracellular space] <-> oxalate(2-) [periplasm]

834. phenylacetate diffusion extracellular to periplasm
   phenylacetate [extracellular space] <-> phenylacetate [periplasm]

835. phenylacetate transport in via proton symporter, periplasmatic
   proton [periplasm] + phenylacetate [periplasm] <-> proton [cytosol] + phenylacetate [cytosol]

836. Lead diffusion extracellular to periplasm
   Lead [extracellular space] <-> Lead [periplasm]

837. Lead (Pb+2) ABC transporter, periplasmatic
   ATP [cytosol] + Water [cytosol] + Lead [cytosol] -> ADP [cytosol] + proton [cytosol] + Lead [periplasm] + hydrogenphosphate [cytosol]

838. p-Cresol diffusion extracellular to periplasm
   p-Cresol [extracellular space] <-> p-Cresol [periplasm]

839. p-cresol transport via proton symport, periplasmatic
   proton [periplasm] + p-Cresol [periplasm] <-> proton [cytosol] + p-Cresol [cytosol]

840. Protoheme diffusion extracellular to periplasm
   Protoheme [extracellular space] <-> Protoheme [periplasm]

841. Heme transport via ABC system, periplasmatic
   ATP [cytosol] + Water [cytosol] + Protoheme [periplasm] -> ADP [cytosol] + proton [cytosol] + Protoheme [cytosol] + hydrogenphosphate [cytosol]

842. L-phenylalanine diffusion extracellular to periplasm
   L-phenylalanine [extracellular space] <-> L-phenylalanine [periplasm]

843. L-phenylalanine transport via proton symport, periplasmatic
   proton [periplasm] + L-phenylalanine [periplasm] -> proton [cytosol] + L-phenylalanine [cytosol]

844. Transport of L-Phenylalanine  via Diffusion, periplasmatic
   L-phenylalanine [periplasm] <-> L-phenylalanine [cytosol]

845. 3-(3-Hydroxyphenyl)Propionate Glucuronide diffusion extracellular to periplasm
   3-(3-Hydroxyphenyl)Propionate Glucuronide [extracellular space] <-> 3-(3-Hydroxyphenyl)Propionate Glucuronide [periplasm]

846. Glucuronate transport in via proton symport 3-(3-Hydroxyphenyl)Propionate Glucuronide, periplasmatic
   proton [periplasm] + 3-(3-Hydroxyphenyl)Propionate Glucuronide [periplasm] -> proton [cytosol] + 3-(3-Hydroxyphenyl)Propionate Glucuronide [cytosol]

847. beta-glucuronidase reaction product export 3-(3-hydroxyphenyl)propionate, periplasmatic
   p-hydroxyphenylpropionic acid [cytosol] -> p-hydroxyphenylpropionic acid [periplasm]

848. p-hydroxyphenylpropionic acid diffusion extracellular to periplasm
   p-hydroxyphenylpropionic acid [extracellular space] <-> p-hydroxyphenylpropionic acid [periplasm]

849. Phenacetin Glucuronide diffusion extracellular to periplasm
   Phenacetin Glucuronide [extracellular space] <-> Phenacetin Glucuronide [periplasm]

850. Glucuronate transport in via proton symport Phenacetin Glucuronide, periplasmatic
   proton [periplasm] + Phenacetin Glucuronide [periplasm] -> proton [cytosol] + Phenacetin Glucuronide [cytosol]

851. Pimelate diffusion extracellular to periplasm
   Pimelate [extracellular space] <-> Pimelate [periplasm]

852. pimelate transport via diffusion, reversible, periplasmatic
   Pimelate [periplasm] <-> Pimelate [cytosol]

853. phosphate transport via ABC system, periplasmatic
   ATP [cytosol] + Water [cytosol] + hydrogenphosphate [periplasm] -> ADP [cytosol] + proton [cytosol] + 2 hydrogenphosphate [cytosol]

854. PIt6b irreversible, periplasmatic
   proton [periplasm] + hydrogenphosphate [periplasm] -> proton [cytosol] + hydrogenphosphate [cytosol]

855. PIt7ir, periplasmatic
   3 Sodium [periplasm] + hydrogenphosphate [periplasm] -> 3 Sodium [cytosol] + hydrogenphosphate [cytosol]

856. hydrogenphosphate diffusion extracellular to periplasm
   hydrogenphosphate [extracellular space] <-> hydrogenphosphate [periplasm]

857. (R)-Pantothenate diffusion extracellular to periplasm
   (R)-Pantothenate [extracellular space] <-> (R)-Pantothenate [periplasm]

858. Pantothenate sodium symporter, periplasmatic
   Sodium [periplasm] + (R)-Pantothenate [periplasm] -> Sodium [cytosol] + (R)-Pantothenate [cytosol]

859. Propionate transport via proton symport reversible, periplasmatic
   proton [cytosol] + Propionate [cytosol] <-> proton [periplasm] + Propionate [periplasm]

860. propionate diffusion extracellular to periplasm
   Propionate [extracellular space] <-> Propionate [periplasm]

861. Diphosphate exporter, periplasmatic
   Diphosphate [cytosol] -> Diphosphate [periplasm]

862. Diphosphate diffusion extracellular to periplasm
   Diphosphate [extracellular space] <-> Diphosphate [periplasm]

863. Phenylpropanoate diffusion extracellular to periplasm
   Phenylpropanoate [extracellular space] <-> Phenylpropanoate [periplasm]

864. 3-phenylpropionate transport via proton symport, reversible, periplasmatic
   proton [periplasm] + Phenylpropanoate [periplasm] <-> proton [cytosol] + Phenylpropanoate [cytosol]

865. Probenecid Acyl Beta-D-Glucuronide diffusion extracellular to periplasm
   Probenecid Acyl Beta-D-Glucuronide [extracellular space] <-> Probenecid Acyl Beta-D-Glucuronide [periplasm]

866. Glucuronate transport in via proton symport Probenecid Acyl Beta-D-Glucuronide, periplasmatic
   proton [periplasm] + Probenecid Acyl Beta-D-Glucuronide [periplasm] -> proton [cytosol] + Probenecid Acyl Beta-D-Glucuronide [cytosol]

867. beta-glucuronidase reaction product export Probenecid, periplasmatic
   Probenecid [cytosol] -> Probenecid [periplasm]

868. Probenecid diffusion extracellular to periplasm
   Probenecid [extracellular space] <-> Probenecid [periplasm]

869. Prontosil Glucuronide diffusion extracellular to periplasm
   Prontosil Glucuronide [extracellular space] <-> Prontosil Glucuronide [periplasm]

870. Glucuronate transport in via proton symport Prontosil Glucuronide, periplasmatic
   proton [periplasm] + Prontosil Glucuronide [periplasm] -> proton [cytosol] + Prontosil Glucuronide [cytosol]

871. beta-glucuronidase reaction product export Prontosil, periplasmatic
   Prontosil [cytosol] -> Prontosil [periplasm]

872. Prontosil diffusion extracellular to periplasm
   Prontosil [extracellular space] <-> Prontosil [periplasm]

873. Propranolol Glucuronide diffusion extracellular to periplasm
   Propranolol Glucuronide [extracellular space] <-> Propranolol Glucuronide [periplasm]

874. Glucuronate transport in via proton symport Propranolol Glucuronide, periplasmatic
   proton [periplasm] + Propranolol Glucuronide [periplasm] -> proton [cytosol] + Propranolol Glucuronide [cytosol]

875. beta-glucuronidase reaction product export Propranolol, periplasmatic
   Propranolol [cytosol] -> Propranolol [periplasm]

876. Propranolol diffusion extracellular to periplasm
   Propranolol [extracellular space] <-> Propranolol [periplasm]

877. L-proline diffusion extracellular to periplasm
   L-proline [extracellular space] <-> L-proline [periplasm]

878. Transport of Proline via Pat4, periplasmatic
   L-proline [periplasm] <-> L-proline [cytosol]

879. L-proline transport via ABC system, periplasmatic
   ATP [cytosol] + Water [cytosol] + L-proline [periplasm] -> ADP [cytosol] + proton [cytosol] + hydrogenphosphate [cytosol] + L-proline [cytosol]

880. L proline transport in via proton symport, periplasmatic
   proton [periplasm] + L-proline [periplasm] -> proton [cytosol] + L-proline [cytosol]

881. Na+/Proline-L Symporter, periplasmatic
   Sodium [periplasm] + L-proline [periplasm] -> Sodium [cytosol] + L-proline [cytosol]

882. Paroxetine Mii Glucuronide diffusion extracellular to periplasm
   Paroxetine Mii Glucuronide [extracellular space] <-> Paroxetine Mii Glucuronide [periplasm]

883. Glucuronate transport in via proton symport Paroxetine Mii Glucuronide, periplasmatic
   proton [periplasm] + Paroxetine Mii Glucuronide [periplasm] -> proton [cytosol] + Paroxetine Mii Glucuronide [cytosol]

884. beta-glucuronidase reaction product export Paroxetine Mii, periplasmatic
   Paroxetine Mii [cytosol] -> Paroxetine Mii [periplasm]

885. Paroxetine Mii diffusion extracellular to periplasm
   Paroxetine Mii [extracellular space] <-> Paroxetine Mii [periplasm]

886. Paroxetine Mi Glucuronide diffusion extracellular to periplasm
   Paroxetine Mi Glucuronide [extracellular space] <-> Paroxetine Mi Glucuronide [periplasm]

887. Glucuronate transport in via proton symport Paroxetine Mi Glucuronide, periplasmatic
   proton [periplasm] + Paroxetine Mi Glucuronide [periplasm] -> proton [cytosol] + Paroxetine Mi Glucuronide [cytosol]

888. beta-glucuronidase reaction product export Paroxetine Mi, periplasmatic
   Paroxetine Mi [cytosol] -> Paroxetine Mi [periplasm]

889. Paroxetine Mi diffusion extracellular to periplasm
   Paroxetine Mi [extracellular space] <-> Paroxetine Mi [periplasm]

890. Putrescine diffusion extracellular to periplasm
   Putrescine [extracellular space] <-> Putrescine [periplasm]

891. Putrescine-ABC transport, periplasmatic, EC 3.6.3.31
   ATP [cytosol] + Water [cytosol] + Putrescine [periplasm] -> ADP [cytosol] + proton [cytosol] + hydrogenphosphate [cytosol] + Putrescine [cytosol]

892. putrescine excretion (cytosol to extracellular), periplasmatic
   Putrescine [cytosol] -> Putrescine [periplasm]

893. pitavastatin-glucuronide diffusion extracellular to periplasm
   pitavastatin-glucuronide [extracellular space] <-> pitavastatin-glucuronide [periplasm]

894. Glucuronate transport in via proton symport pitavastatin-glucuronide, periplasmatic
   proton [periplasm] + pitavastatin-glucuronide [periplasm] -> proton [cytosol] + pitavastatin-glucuronide [cytosol]

895. beta-glucuronidase reaction product export pitavastatin, periplasmatic
   pitavastatin [cytosol] -> pitavastatin [periplasm]

896. pitavastatin diffusion extracellular to periplasm
   pitavastatin [extracellular space] <-> pitavastatin [periplasm]

897. pravastatin glucuronide diffusion extracellular to periplasm
   pravastatin glucuronide [extracellular space] <-> pravastatin glucuronide [periplasm]

898. Glucuronate transport in via proton symport pravastatin glucuronide, periplasmatic
   proton [periplasm] + pravastatin glucuronide [periplasm] -> proton [cytosol] + pravastatin glucuronide [cytosol]

899. beta-glucuronidase reaction product export pravastatin, periplasmatic
   pravastatin [cytosol] -> pravastatin [periplasm]

900. pravastatin diffusion extracellular to periplasm
   pravastatin [extracellular space] <-> pravastatin [periplasm]

901. Pyridoxamine diffusion extracellular to periplasm
   Pyridoxamine [extracellular space] <-> Pyridoxamine [periplasm]

902. Pyridoxamine transport via ECF transporter, periplasmatic
   ATP [cytosol] + Water [cytosol] + Pyridoxamine [periplasm] -> ADP [cytosol] + proton [cytosol] + hydrogenphosphate [cytosol] + Pyridoxamine [cytosol]

903. Pyridoxine diffusion extracellular to periplasm
   Pyridoxine [extracellular space] <-> Pyridoxine [periplasm]

904. Pyridoxine transport via ECF transporter, periplasmatic
   ATP [cytosol] + Water [cytosol] + Pyridoxine [periplasm] -> ADP [cytosol] + proton [cytosol] + hydrogenphosphate [cytosol] + Pyridoxine [cytosol]

905. Pyridoxal diffusion extracellular to periplasm
   Pyridoxal [extracellular space] <-> Pyridoxal [periplasm]

906. Pyridoxal transport via ECF transporter, periplasmatic
   ATP [cytosol] + Water [cytosol] + Pyridoxal [periplasm] -> ADP [cytosol] + proton [cytosol] + hydrogenphosphate [cytosol] + Pyridoxal [cytosol]

907. Lactam N-Glucuronide Of R406 diffusion extracellular to periplasm
   Lactam N-Glucuronide Of R406 [extracellular space] <-> Lactam N-Glucuronide Of R406 [periplasm]

908. Glucuronate transport in via proton symport Lactam N-Glucuronide Of R406, periplasmatic
   proton [periplasm] + Lactam N-Glucuronide Of R406 [periplasm] -> proton [cytosol] + Lactam N-Glucuronide Of R406 [cytosol]

909. beta-glucuronidase reaction product export R406, periplasmatic
   R406 [cytosol] -> R406 [periplasm]

910. R406 diffusion extracellular to periplasm
   R406 [extracellular space] <-> R406 [periplasm]

911. Glucuronide R529 diffusion extracellular to periplasm
   Glucuronide R529 [extracellular space] <-> Glucuronide R529 [periplasm]

912. Glucuronate transport in via proton symport Glucuronide R529, periplasmatic
   proton [periplasm] + Glucuronide R529 [periplasm] -> proton [cytosol] + Glucuronide R529 [cytosol]

913. beta-glucuronidase reaction product export R529, periplasmatic
   R529 [cytosol] -> R529 [periplasm]

914. R529 diffusion extracellular to periplasm
   R529 [extracellular space] <-> R529 [periplasm]

915. R788 (Fostamatinib) diffusion extracellular to periplasm
   R788 (Fostamatinib) [extracellular space] <-> R788 (Fostamatinib) [periplasm]

916. regorafenib-N-?î?Ö-glucuronide diffusion extracellular to periplasm
   regorafenib-N-ß-glucuronide [extracellular space] <-> regorafenib-N-ß-glucuronide [periplasm]

917. Glucuronate transport in via proton symport regorafenib-glucuronide, periplasmatic
   proton [periplasm] + regorafenib-N-ß-glucuronide [periplasm] -> proton [cytosol] + regorafenib-N-ß-glucuronide [cytosol]

918. beta-glucuronidase reaction product export regorafenib, periplasmatic
   Regorafenib [cytosol] -> Regorafenib [periplasm]

919. Regorafenib diffusion extracellular to periplasm
   Regorafenib [extracellular space] <-> Regorafenib [periplasm]

920. Repaglinide Acyl-Beta-D-Glucuronide diffusion extracellular to periplasm
   Repaglinide Acyl-Beta-D-Glucuronide [extracellular space] <-> Repaglinide Acyl-Beta-D-Glucuronide [periplasm]

921. Glucuronate transport in via proton symport Repaglinide Acyl-Beta-D-Glucuronide, periplasmatic
   proton [periplasm] + Repaglinide Acyl-Beta-D-Glucuronide [periplasm] -> proton [cytosol] + Repaglinide Acyl-Beta-D-Glucuronide [cytosol]

922. beta-glucuronidase reaction product export Repaglinide, periplasmatic
   Repaglinide [cytosol] -> Repaglinide [periplasm]

923. Repaglinide diffusion extracellular to periplasm
   Repaglinide [extracellular space] <-> Repaglinide [periplasm]

924. Riboflavin diffusion extracellular to periplasm
   Riboflavin [extracellular space] <-> Riboflavin [periplasm]

925. riboflavin transport in via proton symport reversible, periplasmatic
   proton [periplasm] + Riboflavin [periplasm] <-> proton [cytosol] + Riboflavin [cytosol]

926. D-ribose diffusion extracellular to periplasm
   D-ribose [extracellular space] <-> D-ribose [periplasm]

927. D-ribose transport via ABC system, periplasmatic, EC 3.6.3.17
   ATP [cytosol] + Water [cytosol] + D-ribose [periplasm] -> ADP [cytosol] + proton [cytosol] + hydrogenphosphate [cytosol] + D-ribose [cytosol]

928. D-ribose transport out via ABC system, periplasmatic
   ATP [cytosol] + Water [cytosol] + D-ribose [cytosol] -> ADP [cytosol] + proton [cytosol] + hydrogenphosphate [cytosol] + D-ribose [periplasm]

929. L-Rhamnose diffusion extracellular to periplasm
   L-Rhamnose [extracellular space] <-> L-Rhamnose [periplasm]

930. L-rhamnose transport via proton symport, periplasmatic
   proton [periplasm] + L-Rhamnose [periplasm] <-> proton [cytosol] + L-Rhamnose [cytosol]

931. SKF 104557 Carbamyl Glucuronide diffusion extracellular to periplasm
   SKF 104557 Carbamyl Glucuronide [extracellular space] <-> SKF 104557 Carbamyl Glucuronide [periplasm]

932. Glucuronate transport in via proton symport SKF 104557 Carbamyl Glucuronide, periplasmatic
   proton [periplasm] + SKF 104557 Carbamyl Glucuronide [periplasm] -> proton [cytosol] + SKF 104557 Carbamyl Glucuronide [cytosol]

933. beta-glucuronidase reaction product export SKF 104557  (N-Despropyl Ropinirole), periplasmatic
   SKF 104557 (N-Despropyl Ropinirole) [cytosol] -> SKF 104557 (N-Despropyl Ropinirole) [periplasm]

934. SKF 104557  (N-Despropyl Ropinirole) diffusion extracellular to periplasm
   SKF 104557 (N-Despropyl Ropinirole) [extracellular space] <-> SKF 104557 (N-Despropyl Ropinirole) [periplasm]

935. SKF 96990 Glucuronide diffusion extracellular to periplasm
   SKF 96990 Glucuronide [extracellular space] <-> SKF 96990 Glucuronide [periplasm]

936. Glucuronate transport in via proton symport SKF 96990 Glucuronide, periplasmatic
   proton [periplasm] + SKF 96990 Glucuronide [periplasm] -> proton [cytosol] + SKF 96990 Glucuronide [cytosol]

937. beta-glucuronidase reaction product export SKF 96990, periplasmatic
   SKF 96990 [cytosol] -> SKF 96990 [periplasm]

938. SKF 96990 diffusion extracellular to periplasm
   SKF 96990 [extracellular space] <-> SKF 96990 [periplasm]

939. SKF 89124 Glucuronide diffusion extracellular to periplasm
   SKF 89124 Glucuronide [extracellular space] <-> SKF 89124 Glucuronide [periplasm]

940. Glucuronate transport in via proton symport SKF 89124 Glucuronide, periplasmatic
   proton [periplasm] + SKF 89124 Glucuronide [periplasm] -> proton [cytosol] + SKF 89124 Glucuronide [cytosol]

941. beta-glucuronidase reaction product export Hydroxy Ropinirole, periplasmatic
   Hydroxy Ropinirole [cytosol] -> Hydroxy Ropinirole [periplasm]

942. Hydroxy Ropinirole diffusion extracellular to periplasm
   Hydroxy Ropinirole [extracellular space] <-> Hydroxy Ropinirole [periplasm]

943. rosuvastatin-glucuronide diffusion extracellular to periplasm
   rosuvastatin-glucuronide [extracellular space] <-> rosuvastatin-glucuronide [periplasm]

944. Glucuronate transport in via proton symport rosuvastatin-glucuronide, periplasmatic
   proton [periplasm] + rosuvastatin-glucuronide [periplasm] -> proton [cytosol] + rosuvastatin-glucuronide [cytosol]

945. beta-glucuronidase reaction product export rosuvastatin, periplasmatic
   rosuvastatin [cytosol] -> rosuvastatin [periplasm]

946. rosuvastatin diffusion extracellular to periplasm
   rosuvastatin [extracellular space] <-> rosuvastatin [periplasm]

947. R-6-Hydroxywarfarin Glucuronate diffusion extracellular to periplasm
   R-6-Hydroxywarfarin Glucuronate [extracellular space] <-> R-6-Hydroxywarfarin Glucuronate [periplasm]

948. Glucuronate transport in via proton symport R-6-Hydroxywarfarin Glucuronate, periplasmatic
   R-6-Hydroxywarfarin Glucuronate [periplasm] + proton [periplasm] -> R-6-Hydroxywarfarin Glucuronate [cytosol] + proton [cytosol]

949. beta-glucuronidase reaction product export R-6-Hydroxywarfarin, periplasmatic
   R-6-Hydroxywarfarin [cytosol] -> R-6-Hydroxywarfarin [periplasm]

950. R-6-Hydroxywarfarin diffusion extracellular to periplasm
   R-6-Hydroxywarfarin [extracellular space] <-> R-6-Hydroxywarfarin [periplasm]

951. R-7-Hydroxy Warfarin Glucuronate diffusion extracellular to periplasm
   R-7-Hydroxy Warfarin Glucuronate [extracellular space] <-> R-7-Hydroxy Warfarin Glucuronate [periplasm]

952. Glucuronate transport in via proton symport R-7-Hydroxy Warfarin Glucuronate, periplasmatic
   R-7-Hydroxy Warfarin Glucuronate [periplasm] + proton [periplasm] -> R-7-Hydroxy Warfarin Glucuronate [cytosol] + proton [cytosol]

953. beta-glucuronidase reaction product export R-7-Hydroxywarfarin, periplasmatic
   R-7-Hydroxywarfarin [cytosol] -> R-7-Hydroxywarfarin [periplasm]

954. R-7-Hydroxywarfarin diffusion extracellular to periplasm
   R-7-Hydroxywarfarin [extracellular space] <-> R-7-Hydroxywarfarin [periplasm]

955. R-8-Hydroxywarfarin Glucuronate diffusion extracellular to periplasm
   R-8-Hydroxywarfarin Glucuronate [extracellular space] <-> R-8-Hydroxywarfarin Glucuronate [periplasm]

956. Glucuronate transport in via proton symport R-8-Hydroxywarfarin Glucuronate, periplasmatic
   R-8-Hydroxywarfarin Glucuronate [periplasm] + proton [periplasm] -> R-8-Hydroxywarfarin Glucuronate [cytosol] + proton [cytosol]

957. beta-glucuronidase reaction product export R-8-Hydroxywarfarin, periplasmatic
   R-8-Hydroxywarfarin [cytosol] -> R-8-Hydroxywarfarin [periplasm]

958. R-8-Hydroxywarfarin diffusion extracellular to periplasm
   R-8-Hydroxywarfarin [extracellular space] <-> R-8-Hydroxywarfarin [periplasm]

959. Salicin diffusion extracellular to periplasm
   Salicin [extracellular space] <-> Salicin [periplasm]

960. salicin transport via PEP:Pyr PTS, periplasmatic
   Phosphoenolpyruvate [cytosol] + Salicin [periplasm] -> Pyruvate [cytosol] + Salicin 6-phosphate [cytosol]

961. D-glucitol diffusion extracellular to periplasm
   D-glucitol [extracellular space] <-> D-glucitol [periplasm]

962. D sorbitol transport via PEPPyr PTS, periplasmatic
   Phosphoenolpyruvate [cytosol] + D-glucitol [periplasm] -> Pyruvate [cytosol] + D-Sorbitol 6-phosphate [cytosol]

963. beta-glucuronidase reaction product export Sb-611855 (Intermediate Of M3), periplasmatic
   Sb-611855 (Intermediate Of M3) [cytosol] -> Sb-611855 (Intermediate Of M3) [periplasm]

964. Sb-611855 (Intermediate Of M3) diffusion extracellular to periplasm
   Sb-611855 (Intermediate Of M3) [extracellular space] <-> Sb-611855 (Intermediate Of M3) [periplasm]

965. beta-glucuronidase reaction product export Sb_Y (Intermediate Of M4), periplasmatic
   Sb_Y (Intermediate Of M4) [cytosol] -> Sb_Y (Intermediate Of M4) [periplasm]

966. Sb_Y (Intermediate Of M4) diffusion extracellular to periplasm
   Sb_Y (Intermediate Of M4) [extracellular space] <-> Sb_Y (Intermediate Of M4) [periplasm]

967. SCH 488128 diffusion extracellular to periplasm
   SCH 488128 [extracellular space] <-> SCH 488128 [periplasm]